Model Exported from COBRA Toolbox (felipeg210303/GEMcompare): Sulfur Metabolism
Organism: Bacillus subtilis subsp. subtilis str. 168
16 reactions and 14 genes.

1. Glutathione peroxidase family protein
   2 Glutathione|Reduced glutathione|5-L-Glutamyl-L-cysteinylglycine|N-(N-gamma-L-Glutamyl-L-cysteinyl)glycine|gamma-L-Glutamyl-L-cysteinyl-glycine|GSH|Reducedglutathione|glutathione|reduced glutathione + H2O2|Hydrogen peroxide|Oxydol|Hydrogenperoxide|h2o2 -> Glutathione disulfide|GSSG|Oxiglutatione|Oxidized glutathione|oxidized glutathione|Oxidized glutathione glucose substituted + 2 H2O|Water|HO-|OH-|h2o  (unknown or cytosol or extracellular)
   Genes: bsaA

2. Gamma-glutamyltranspeptidase (EC 2.3.2.2);Tripeptide aminopeptidase (EC 3.4.11.4)(BSU38920);Peptidase T (EC 3.4.11.4)(BSU23910)
   Glutathione|Reduced glutathione|5-L-Glutamyl-L-cysteinylglycine|N-(N-gamma-L-Glutamyl-L-cysteinyl)glycine|gamma-L-Glutamyl-L-cysteinyl-glycine|GSH|Reducedglutathione|glutathione|reduced glutathione + H2O|Water|HO-|OH-|h2o <-> Cys-Gly|L-Cysteinylglycine + L-Glutamate|L-Glutamic acid|L-Glutaminic acid|L-glutamate|GLU|Glutamate|l-glutamate|Glutaminic acid|2-Aminoglutaric acid|glutamate|DL-Glutamate|DL-Glutaminic acid  (unknown or cytosol or extracellular)
   Genes: ggt or yqjE or pepT

3. Gamma-glutamyltranspeptidase (EC 2.3.2.2)
   3-Cyano-L-alanine|L-3-Cyanoalanine|L-beta-Cyanoalanine + L-Glutamate|L-Glutamic acid|L-Glutaminic acid|L-glutamate|GLU|Glutamate|l-glutamate|Glutaminic acid|2-Aminoglutaric acid|glutamate|DL-Glutamate|DL-Glutaminic acid <-> gamma-Glutamyl-beta-cyanoalanine + H2O|Water|HO-|OH-|h2o  (unknown or cytosol or extracellular)
   Genes: ggt

4. Probable 2-phosphosulfolactate phosphatase (EC 3.1.3.71)
   H2O|Water|HO-|OH-|h2o + (2R)-O-Phospho-3-sulfolactate|(2R)-Phosphosulfolactate -> (2R)-3-Sulfolactate + H+|h+ + Orthophosphate|Phosphate|Phosphoric acid|Orthophosphoric acid|phosphate|pi  (unknown or cytosol or extracellular)
   Genes: slpH

5. Sulfate adenylyltransferase, dissimilatory-type (EC 2.7.7.4)
   ATP|Adenosine 5'-triphosphate|atp + H+|h+ + Sulfate|Sulfuric acid|sulfate|SLF -> Adenylyl sulfate|Adenosine 5'-phosphosulfate|APS|5'-Adenylyl sulfate|adenylylsulfate|adenylyl sulfate|Adenosine5-phosphosulfate|aps + Pyrophosphate|Pyrophosphoric acid|Diphosphate|PPi|diphosphate|pyrophosphate  (unknown or cytosol or extracellular)
   Genes: yitA or sat

6. Adenylylsulfate kinase (EC 2.7.1.25)
   Adenylyl sulfate|Adenosine 5'-phosphosulfate|APS|5'-Adenylyl sulfate|adenylylsulfate|adenylyl sulfate|Adenosine5-phosphosulfate|aps + ATP|Adenosine 5'-triphosphate|atp -> ADP|Adenosine 5'-diphosphate|adp + 3'-Phosphoadenylyl sulfate|3'-Phosphoadenosine 5'-phosphosulfate|3'-Phospho-5'-adenylyl sulfate|PAPS|3-Phosphoadenylylsulfate|3-phospho-adenylylsulfate|3-phosphoadenylyl sulfate  (unknown or cytosol or extracellular)
   Genes: yisZ or cysC

7. Adenylyl-sulfate reductase [thioredoxin] (EC 1.8.4.10)|Phosphoadenylyl-sulfate reductase [thioredoxin] (EC 1.8.4.8)
   Adenylyl sulfate|Adenosine 5'-phosphosulfate|APS|5'-Adenylyl sulfate|adenylylsulfate|adenylyl sulfate|Adenosine5-phosphosulfate|aps + trdrd|Reduced thioredoxin|Thioredoxin|Reducedthioredoxin|reduced thioredoxin -> AMP|Adenosine 5'-monophosphate|Adenylic acid|Adenylate|5'-AMP|5'-Adenylic acid|5'-Adenosine monophosphate|Adenosine 5'-phosphate|amp + Sulfite|Hydrogen sulfite|HSO3-|Sulfite (HSO3)-|Bisulfite|sulfite|H2SO3 + trdox|Oxidized thioredoxin|Thioredoxin disulfide|Thioredoxin sulfide|Oxidizedthioredoxin|oxidized thioredoxin  (unknown or cytosol or extracellular)
   Genes: cysH or yitB

8. Sulfite reductase [NADPh] hemoprotein beta-component (EC 1.8.1.2);Sulfite reductase [NADPh] flavoprotein alpha-component (EC 1.8.1.2)(BSU33440)
   4 H+|h+ + Sulfite|Hydrogen sulfite|HSO3-|Sulfite (HSO3)-|Bisulfite|sulfite|H2SO3 + 3 NADPH|TPNH|Nicotinamide adenine dinucleotide phosphate - reduced|Nicotinamideadeninedinucleotidephosphate-reduced|nadph -> 3 H2O|Water|HO-|OH-|h2o + Hydrogen sulfide|Hydrogen-sulfide|H2S|Hydrogensulfide|Sulfide|h2s|Thioether + 3 NADP+|NADP|Nicotinamide adenine dinucleotide phosphate|beta-Nicotinamide adenine dinucleotide phosphate|TPN|Triphosphopyridine nucleotide|Nicotinamide adenine dinucleotide phosphate -|Nicotinamideadeninedinucleotidephosphate|nadp  (unknown or cytosol or extracellular)
   Genes: cysI and cysJ

9. Gamma-glutamyltranspeptidase (EC 2.3.2.2), EC 3.4.19.14
   H2O|Water|HO-|OH-|h2o + Leukotriene C4 <-> L-Glutamate|L-Glutamic acid|L-Glutaminic acid|L-glutamate|GLU|Glutamate|l-glutamate|Glutaminic acid|2-Aminoglutaric acid|glutamate|DL-Glutamate|DL-Glutaminic acid + Leukotriene D4|LTD4  (unknown or cytosol or extracellular)
   Genes: ggt

10. Alkanesulfonate monooxygenase (EC 1.14.14.5)
   flavin mononucleotide reduced|Reduced FMN|FMNH2|ReducedFMN|fmnh2 + Oxygen|O2|o2|dioxygen + Taurine|2-Aminoethanesulfonic acid|Aminoethylsulfonic acid|taurine -> Aminoacetaldehyde|aminoacetaldehyde + FMN|Riboflavin-5-phosphate|Flavin mononucleotide|flavin mononucleotide|fmn + H2O|Water|HO-|OH-|h2o + Sulfite|Hydrogen sulfite|HSO3-|Sulfite (HSO3)-|Bisulfite|sulfite|H2SO3  (unknown or cytosol or extracellular)
   Genes: ssuD

11. Alkanesulfonate monooxygenase (EC 1.14.14.5)
   flavin mononucleotide reduced|Reduced FMN|FMNH2|ReducedFMN|fmnh2 + 2-Hydroxyethanesulfonate|2-Hydroxyethanesulfonic acid|2-Hydroxyethane-1-sulfonic acid|Isethionic acid|Isethionate + Oxygen|O2|o2|dioxygen -> FMN|Riboflavin-5-phosphate|Flavin mononucleotide|flavin mononucleotide|fmn + Glycolaldehyde|Hydroxyacetaldehyde|glycolaldehyde + H2O|Water|HO-|OH-|h2o + Sulfite|Hydrogen sulfite|HSO3-|Sulfite (HSO3)-|Bisulfite|sulfite|H2SO3  (unknown or cytosol or extracellular)
   Genes: ssuD

12. Alkanesulfonate monooxygenase (EC 1.14.14.5), EC 1.14.14.34
   flavin mononucleotide reduced|Reduced FMN|FMNH2|ReducedFMN|fmnh2 + Methanesulfonic acid|methanesulfonate|Methanesulfonate + Oxygen|O2|o2|dioxygen -> Formaldehyde|Methanal|Oxomethane|Oxomethylene|Methylene oxide|Formalin|formaldehyde + FMN|Riboflavin-5-phosphate|Flavin mononucleotide|flavin mononucleotide|fmn + H2O|Water|HO-|OH-|h2o + Sulfite|Hydrogen sulfite|HSO3-|Sulfite (HSO3)-|Bisulfite|sulfite|H2SO3  (unknown or cytosol or extracellular)
   Genes: ssuD

13. Alkanesulfonate monooxygenase (EC 1.14.14.5)
   ethanesulfonate|ethane sulfonate + flavin mononucleotide reduced|Reduced FMN|FMNH2|ReducedFMN|fmnh2 + Oxygen|O2|o2|dioxygen -> Acetaldehyde|Ethanal|acetaldehyde|AALD + FMN|Riboflavin-5-phosphate|Flavin mononucleotide|flavin mononucleotide|fmn + H2O|Water|HO-|OH-|h2o + Sulfite|Hydrogen sulfite|HSO3-|Sulfite (HSO3)-|Bisulfite|sulfite|H2SO3  (unknown or cytosol or extracellular)
   Genes: ssuD

14. Alkanesulfonate monooxygenase (EC 1.14.14.5)
   butanesulfonate + flavin mononucleotide reduced|Reduced FMN|FMNH2|ReducedFMN|fmnh2 + Oxygen|O2|o2|dioxygen -> Butanal|Butyraldehyde + FMN|Riboflavin-5-phosphate|Flavin mononucleotide|flavin mononucleotide|fmn + H2O|Water|HO-|OH-|h2o + Sulfite|Hydrogen sulfite|HSO3-|Sulfite (HSO3)-|Bisulfite|sulfite|H2SO3  (unknown or cytosol or extracellular)
   Genes: ssuD

15. Alkanesulfonate monooxygenase (EC 1.14.14.5)
   flavin mononucleotide reduced|Reduced FMN|FMNH2|ReducedFMN|fmnh2 + Oxygen|O2|o2|dioxygen + Sulfoacetate|Sulfoacetic acid|sulfoacetate -> FMN|Riboflavin-5-phosphate|Flavin mononucleotide|flavin mononucleotide|fmn + Glyoxylate|Glyoxalate|Glyoxylic acid|glyoxylate + H2O|Water|HO-|OH-|h2o + Sulfite|Hydrogen sulfite|HSO3-|Sulfite (HSO3)-|Bisulfite|sulfite|H2SO3  (unknown or cytosol or extracellular)
   Genes: ssuD

16. Alkanesulfonate monooxygenase (EC 1.14.14.5)
   flavin mononucleotide reduced|Reduced FMN|FMNH2|ReducedFMN|fmnh2 + hexanesulfonate + Oxygen|O2|o2|dioxygen -> FMN|Riboflavin-5-phosphate|Flavin mononucleotide|flavin mononucleotide|fmn + H2O|Water|HO-|OH-|h2o + Sulfite|Hydrogen sulfite|HSO3-|Sulfite (HSO3)-|Bisulfite|sulfite|H2SO3 + hexanal  (unknown or cytosol or extracellular)
   Genes: ssuD

Genes: bsaA, ggt, yqjE, pepT, yisZ, cysC, yitA, sat, cysI, cysJ, slpH, cysH, yitB, ssuD